THIAZOLE-SYN-GS1 in an organism or community that the file does not name
Subsystem of LPlantarum (Anna-cell/mimeco), a genome-scale metabolic model of an organism or community that the file does not name. It holds 3 reactions and 4 genes.

reaction | equation | compartment | EC | gene rule | PMID
rxn03909_c0: 1-Deoxy-D-xylulose-5-phosphate pyruvate-lyase (carboxylating) | H+ + Pyruvate + Glyceraldehyde3-phosphate => CO2 + 1-deoxy-D-xylulose5-phosphate | cytosol | 2.2.1.7, 4.1.3.37 | WP_013355797.1 | -
rxn25837_c0: RXN-9787 | L-Cysteine + a [ThiI sulfur-carrier protein]-L-cysteine => L-Alanine + a ThiI persulfide | cytosol | 2.8.1.7 | WP_003640265.1 or WP_003640844.1 or WP_003644645.1 | -
rxn25838_c0: RXN-9788 | 2 Reducedferredoxin + a ThiI persulfide + Adenylated-ThiS-Proteins => AMP + 2 Oxidizedferredoxin + a [ThiI sulfur-carrier protein]-L-cysteine + C-terminal Gly-NH-CH(2)-C(O)SH residue | cytosol | 2.8.1.7 | WP_003640265.1 or WP_003640844.1 or WP_003644645.1 | -